One subsystem of iKS1317 (SysBioChalmers/Sco-GEM), a genome-scale metabolic model of Streptomyces coelicolor A3(2): 11 reactions and 7 genes.
The model file names no subsystems; reactions are grouped by the subsystem or pathway that their identifiers have in BiGG, VMH, KEGG or MetaCyc, so a group may be only a fragment of its pathway.

1. adenosylcobinamide-phosphate synthase, EC 6.3.1.10
   adenosyl-cobyric acid + 1-Aminopropan-2-ol + ATP → Adenosyl cobinamide + ADP + H+ + Phosphate  (cytoplasm)
   Genes: cobD
   MetaNetX MNXR81448

2. adenosylcobinamide-phosphate synthase, EC 6.3.1.10
   adenosyl-cobyric acid + D-1-Aminopropan-2-ol O-phosphate + ATP → Adenosyl cobinamide phosphate + ADP + H+ + Phosphate  (cytoplasm)
   Genes: cobD
   Rhea 21899; KEGG R06529; MetaNetX MNXR80352

3. cobalt-precorrin-8X methylmutase, EC 5.4.99.60
   cobalt-precorrin 8 ⇌ Cobyrinic acid  (cytoplasm)
   Genes: cobH
   Rhea 16212; KEGG R05814; MetaNetX MNXR30582

4. Cob(II)yrinate a,c-diamide synthase (glutamine-hydrolysing), EC 6.3.5.11
   2 ATP + Cobyrinic acid + 2 L-Glutamine + H2O → 2 ADP + Cob(II)yrinate a,c diamide + 2 L-Glutamate + H+ + Diphosphate  (cytoplasm)
   Genes: cobB
   MetaNetX MNXR82083

5. cob(II)yrinic acid a,c-diamide reductase
   2 Cob(II)yrinate a,c diamide + Nicotinamide adenine dinucleotide - reduced → 2 Cob(I)yrinate a,c diamide + H+ + Nicotinamide adenine dinucleotide  (cytoplasm)
   MetaNetX MNXR81471

6. 1,4-dihydroxy-6-naphthoate synthase
   Cyclic de-hypoxanthine futalosine → 1,4-Dihydroxy-6-naphthoate + D-Glyceraldehyde  (cytoplasm)
   Genes: SCD12A.09c
   MetaNetX MNXR82280

7. futalosine hydrolase, EC 3.2.2.26
   futalosine + H2O → de-Hypoxanthine futalosine + Hypoxanthine  (cytoplasm)
   Genes: SCD12A.10c
   Rhea 25907; KEGG R08587; MetaNetX MNXR465

8. hydroxymethylpyrimidine kinase (CTP), EC 2.7.1.49
   4-Amino-5-hydroxymethyl-2-methylpyrimidine + CTP → 4-Amino-2-methyl-5-phosphomethylpyrimidine + CDP + H+  (cytoplasm)
   Genes: SC7A1.07
   MetaNetX MNXR68290

9. hydroxymethylpyrimidine kinase (UTP), EC 2.7.1.49
   4-Amino-5-hydroxymethyl-2-methylpyrimidine + UTP → 4-Amino-2-methyl-5-phosphomethylpyrimidine + H+ + UDP  (cytoplasm)
   Genes: SC7A1.07
   MetaNetX MNXR513

10. hydroxymethylpyrimidine kinase (GTP), EC 2.7.1.49
   4-Amino-5-hydroxymethyl-2-methylpyrimidine + GTP → 4-Amino-2-methyl-5-phosphomethylpyrimidine + GDP + H+  (cytoplasm)
   Genes: SC7A1.07
   MetaNetX MNXR514

11. sirohydrochlorin cobaltochelatase, EC 4.99.1.3
   Co2+ + dihydrosirohydrochlorin → cobalt-precorrin 2 + 3 H+  (cytoplasm)
   Genes: SCI39.05
   MetaNetX MNXR68363

Genes: cobD, cobH, cobB, SCD12A.09c, SCD12A.10c, SC7A1.07, SCI39.05

Subsystem: Vitamins and Cofactor Biosynthesis